One subsystem of GCF_000154205.1_ASM15420v1_genomic (zimmmermann-kogadeeva-group/GEMsembler), a genome-scale metabolic model of an organism or community that the file does not name: 3 reactions and 3 genes.

- Glucose-1-phosphate + TTP <-> PPi + dTDPglucose in the cytosol. dTTP:alpha-D-glucose-1-phosphate thymidylyltransferase (EC 2.7.7.24), encoded by NZ_DS362242.1_86159_85302. KEGG R02328; MetaNetX MNXR99846.
- dTDPglucose -> H2O + dTDP-4-oxo-6-deoxy-D-glucose in the cytosol. dTDPglucose 4,6-hydro-lyase (EC 4.2.1.46), encoded by NZ_DS362242.1_85202_84096. KEGG R06513; MetaNetX MNXR104761.
- dTDP-4-oxo-6-deoxy-D-glucose <-> dTDP-4-oxo-L-rhamnose in the cytosol. dTDP-4-dehydro-6-deoxy-D-glucose 3,5-epimerase (EC 5.1.3.13), encoded by NZ_DS362237.1_13154_12612. KEGG R06514; MetaNetX MNXR104759.

Subsystem: dTDP-4-O-demethyl-beta-L-noviose biosynthesis